A KEGG organism pathway
Organism: Acidipropionibacterium acidipropionici CGMCC 1.2230 (Prokaryotes > Bacteria > Actinomycetota > Acidipropionibacterium)
The steps and any description are KEGG's general ones. This genome's genes are matched to them by orthology.

Reactions
  Nitric oxide => Nitrous oxide. 2 Nitric oxide + 2 Ferrocytochrome c + 2 H+ <=> Nitrous oxide + 2 Ferricytochrome c + H2O (R00294, EC 1.7.2.5). Catalysed by nitric oxide reductase subunit B: ASQ49_06325, ASQ49_08475.
  Nitrate => Nitrite. Nitrite + Acceptor + H2O <=> Nitrate + Reduced acceptor (R00798, EC 1.7.99.-). Catalysed by nitrate reductase / nitrite oxidoreductase, beta subunit: narY (ASQ49_03725); nitrate reductase gamma subunit: ASQ49_03715.
  Nitrite => Ammonia. Ammonia + 3 NAD+ + 2 H2O <=> Nitrite + 3 NADH + 3 H+ (R00787, EC 1.7.1.15). Catalysed by nitrite reductase (NADH) small subunit: ASQ49_05660.
  Nitrate => Nitrite. Nitrate + Hydroquinone <=> Nitrite + Quinone + H2O (R09497, EC 1.7.5.1). Catalysed by nitrate reductase / nitrite oxidoreductase, beta subunit: narY; nitrate reductase gamma subunit: ASQ49_03715.

Name of this pathway: Nitrogen cycle - Acidipropionibacterium acidipropionici CGMCC 1.2230
KEGG pathway aaci01310
Class: Pathway map
